One subsystem of 4_Group3_ENRICHMENT (AuReMe/MeneVal), a genome-scale metabolic model of an organism or community that the file does not name: 3 reactions and 3 genes.
The model file names no subsystems; reactions are grouped by the subsystem or pathway that their identifiers have in BiGG, VMH, KEGG or MetaCyc, so a group may be only a fragment of its pathway.

1. Malonyl CoA-acyl carrier protein transacylase
   malonyl-CoA + a holo [PedD acyl-carrier protein] → a malonyl-[PedD acyl-carrier protein] + coenzyme A  (cytosol)
   Genes: (c1361) or (c2463)

2. Malonyl CoA-acyl carrier protein transacylase
   malonyl-CoA + a holo [PedN acyl-carrier protein] → coenzyme A + a malonyl[PedN acyl-carrier protein]  (cytosol)
   Genes: (c2463) or (c1361)

3. RXN-20499
   H+ + a malonyl[PedN acyl-carrier protein] → CO2 + an acetyl-[PedN acyl-carrier protein]  (cytosol)
   Genes: c2869

Genes: c1361, c2463, c2869

Subsystem: pederin biosynthesis